One subsystem of . (ModelSEED/MicrobiomeNotebooks), a genome-scale metabolic model of Blautia sp. KLE 1732: 22 reactions and 22 genes.
The model file names no subsystems; reactions are grouped by the subsystem or pathway that their identifiers have in BiGG, VMH, KEGG or MetaCyc, so a group may be only a fragment of its pathway.

1. N2-Acetyl-L-ornithine:2-oxoglutarate aminotransferase, EC 2.6.1.11
   2-Oxoglutarate + N-Acetylornithine <=> L-Glutamate + 2-Acetamido-5-oxopentanoate  (cytosol)
   Genes: BOCJFA_04915 or BOCJFA_14700

2. ATP:L-glutamate 5-phosphotransferase, EC 2.7.2.11
   ATP + L-Glutamate => ADP + L-Glutamyl 5-phosphate  (cytosol)
   Genes: BOCJFA_09970

3. L-glutamate-5-semialdehyde:NADP+ 5-oxidoreductase (phosphorylating), EC 1.2.1.41
   NADPH + H+ + L-Glutamyl 5-phosphate => NADP + Phosphate + L-Glutamate5-semialdehyde  (cytosol)
   Genes: BOCJFA_09955

4. L-glutamate 5-semialdehyde dehydratase (spontaneous)
   L-Glutamate5-semialdehyde => H2O + H+ + 1-Pyrroline-5-carboxylate  (cytosol)

5. L-Proline:NADP+ 5-oxidoreductase, EC 1.5.1.2
   NADP + L-Proline <=> NADPH + 2 H+ + 1-Pyrroline-5-carboxylate  (cytosol)
   Genes: BOCJFA_04305

6. L-Proline:NAD+ 5-oxidoreductase, EC 1.5.1.2
   NAD + L-Proline <=> NADH + 2 H+ + 1-Pyrroline-5-carboxylate  (cytosol)
   Genes: BOCJFA_04305

7. Acetyl-CoA:L-glutamate N-acetyltransferase, EC 2.3.1.1
   Acetyl-CoA + L-Glutamate => CoA + H+ + N-Acetyl-L-glutamate  (cytosol)
   Genes: BOCJFA_14710 or BOCJFA_00895 or BOCJFA_02965 or BOCJFA_03250 or BOCJFA_05395 or BOCJFA_07060

8. N2-Acetyl-L-ornithine:L-glutamate N-acetyltransferase, EC 2.3.1.35
   L-Glutamate + N-Acetylornithine <=> Ornithine + N-Acetyl-L-glutamate  (cytosol)
   Genes: BOCJFA_14710

9. L-ornithine carboxy-lyase (putrescine-forming), EC 4.1.1.17
   Ornithine + H+ => CO2 + Putrescine  (cytosol)
   Genes: BOCJFA_00145

10. carboxyspermidine:NADP+ oxidoreductase, EC 1.5.1.-, 1.5.1.43
   NADPH + H+ + Putrescine + L-Aspartate4-semialdehyde <=> H2O + NADP + (2S)-2-amino-5-[(3-aminopropyl)amino]pentanoate  (cytosol)
   Genes: BOCJFA_12000

11. carboxyspermidine carboxy-lyase (spermidine-forming), EC 4.1.1.-, 4.1.1.96
   H+ + (2S)-2-amino-5-[(3-aminopropyl)amino]pentanoate => CO2 + Spermidine  (cytosol)
   Genes: BOCJFA_11995

12. N2-Acetyl-L-ornithine amidohydrolase, EC 3.5.1.14, 3.5.1.16
   H2O + N-Acetylornithine <=> Acetate + Ornithine  (cytosol)
   Genes: BOCJFA_04255

13. N-acetyl-L-citrulline amidohydrolase, EC 3.5.1.16
   H2O + N-Acetyl-L-citrulline <=> Acetate + Citrulline  (cytosol)
   Genes: BOCJFA_04255

14. Carbamoyl-phosphate:L-ornithine carbamoyltransferase, EC 2.1.3.3
   Ornithine + Carbamoylphosphate => Phosphate + H+ + Citrulline  (cytosol)
   Genes: BOCJFA_00620

15. ATP:N-acetyl-L-glutamate 5-phosphotransferase, EC 2.7.2.8
   ATP + N-Acetyl-L-glutamate <=> ADP + n-acetylglutamyl-phosphate  (cytosol)
   Genes: BOCJFA_14705 or BOCJFA_14705

16. N-acetyl-L-glutamate-5-semialdehyde:NADP+ 5-oxidoreductase (phosphrylating), EC 1.2.1.38
   NADPH + H+ + n-acetylglutamyl-phosphate => NADP + Phosphate + 2-Acetamido-5-oxopentanoate  (cytosol)
   Genes: BOCJFA_14715

17. L-arginine carboxy-lyase (agmatine-forming), EC 4.1.1.19
   L-Arginine + H+ => CO2 + Agmatine  (cytosol)
   Genes: BOCJFA_00145 or BOCJFA_12015

18. Agmatine amidinohydrolase, EC 3.5.3.11
   H2O + Agmatine => Urea + Putrescine  (cytosol)
   Genes: BOCJFA_12005

19. L-Arginine amidinohydrolase, EC 3.5.3.1
   H2O + L-Arginine => Ornithine + Urea  (cytosol)
   Genes: BOCJFA_05210

20. 4-Aminobutyraldehyde:NAD+ oxidoreductase, EC 1.2.1.3
   H2O + NADP + 4-Aminobutanal => NADPH + 2 H+ + GABA  (cytosol)
   Genes: BOCJFA_04800

21. 4-aminobutanal:NAD+ 1-oxidoreductase, EC 1.2.1.-, 1.2.1.19, 1.2.1.3
   H2O + NAD + 4-Aminobutanal => NADH + 2 H+ + GABA  (cytosol)
   Genes: BOCJFA_04800

22. rxn05129
   Phosphocreatine => Phosphate + Creatinine  (cytosol)

Genes: BOCJFA_09970, BOCJFA_14710, BOCJFA_00895, BOCJFA_02965, BOCJFA_03250, BOCJFA_05395, BOCJFA_07060, BOCJFA_00145, BOCJFA_04915, BOCJFA_14700, BOCJFA_12015, BOCJFA_14705, BOCJFA_05210, BOCJFA_04305, BOCJFA_04255, BOCJFA_12005, BOCJFA_04800, BOCJFA_09955, BOCJFA_14715, BOCJFA_00620, BOCJFA_11995, BOCJFA_12000

Subsystem: Arginine and proline metabolism